One subsystem of AGORA2 Streptococcus mutans TCI 78, a genome-scale metabolic model of Streptococcus mutans TCI 78, version 2.01: 5 reactions and 2 genes.

1. GD1b synthase
   CMP-N-acetyl-beta-neuraminate(2-) + ganglioside GM1 ⇌ CMP + GD1b + proton  (cytosol)
   Genes: K5C_RS0102620

2. GD2 synthase
   N-Acetyl-D-galactosaminyl-1,4-beta-N-acetylneuraminyl-2,3-alpha-D- galactosyl-1,4-beta-D-glucosylceramide + CMP-N-acetyl-beta-neuraminate(2-) ⇌ CMP + GD2 + proton  (cytosol)
   Genes: K5C_RS0102620

3. GQ1 synthase
   CMP-N-acetyl-beta-neuraminate(2-) + GT1a ⇌ CMP + GQ1 + proton  (cytosol)
   Genes: K5C_RS0102620

4. GT1b synthase
   CMP-N-acetyl-beta-neuraminate(2-) + N-acetylneuraminosyl-D-galactosyl-N-acetyl-D-galactosaminyl-(N-acetylneuraminosyl)-D-galactosyl-D-glucosylceramide dianion ⇌ CMP + GT1b + proton  (cytosol)
   Genes: K5C_RS0102620

5. Sialidase, Cytosol (Neu2)
   GT1b + Water → N-acetylneuraminate + GD1b  (cytosol)
   Genes: K5C_RS0104400

Subsystem: O-glycan degradation